Path2Models BMID000000140297: Reactions with no subsystem (part 3 of 5)
Organism: Oligotropha carboxidovorans (strain ATCC 49405 / DSM 1227 / OM5)
780 reactions and 525 genes.

reaction | equation | compartment | EC | gene rule | PMID
MNXR49040_i | H(+) + biotin + 2 5'-deoxyadenosine + 2 L-methionine zwitterion + an unsulfurated sulfur acceptor ⇌ dethiobiotin(1-) + 2 S-adenosyl-L-methionine + S-sulfanyl-[acceptor] | intracellular | 2.8.1.6 | MetaCyc_GJPZ_3241_MONOMER | -
MNXR62408_i | H(+) + 2-O-methylguanosine2251 in 23S rRNA + S-adenosyl-L-homocysteine ⇌ guanosine2251 in 23S rRNA + S-adenosyl-L-methionine | intracellular | 2.1.1.185 | MetaCyc_GJPZ_2363_MONOMER | -
MNXR19361_i | H(+) + S-adenosyl-L-homocysteine + a protein L-β-isoaspartate α-methyl ester ⇌ S-adenosyl-L-methionine + a [protein]-L-β-isoaspartate | intracellular | 2.1.1.77 | MetaCyc_GJPZ_1771_MONOMER | -
MNXR23725_i | H(+) + S-adenosyl-L-homocysteine + ubiquinol-10 ⇌ S-adenosyl-L-methionine + 3-demethylubiquinol-10 | intracellular | 2.1.1.64 | MetaCyc_GJPZ_417_MONOMER | -
MNXR1632_i | H(+) + S-adenosyl-L-homocysteine + ubiquinol-8 ⇌ S-adenosyl-L-methionine + 3-demethylubiquinol-8 | intracellular | 2.1.1.64 | MetaCyc_GJPZ_2572_MONOMER or MetaCyc_GJPZ_3193_MONOMER or MetaCyc_GJPZ_417_MONOMER | -
MNXR23718_i | H(+) + ubiquinol-7 + S-adenosyl-L-homocysteine ⇌ S-adenosyl-L-methionine + 3-demethylubiquinol-7 | intracellular | 2.1.1.64 | - | -
MNXR35271_i | H(+) + S-adenosyl-L-homocysteine + ubiquinol-9 ⇌ S-adenosyl-L-methionine + 3-demethylubiquinol-9 | intracellular | 2.1.1.64 | - | -
MNXR13760_i | H(+) + S-adenosyl-L-homocysteine + ubiquinol-6 ⇌ S-adenosyl-L-methionine + 3-demethylubiquinol-6 | intracellular | 2.1.1.64 | MetaCyc_GJPZ_417_MONOMER | -
MNXR24116_i | H(+) + S-adenosyl-L-homocysteine + a [protein]-N5-methyl-L-glutamine ⇌ S-adenosyl-L-methionine + a [protein]-L-glutamine | intracellular | - | MetaCyc_GJPZ_411_MONOMER | -
MNXR63937_i | S-adenosyl-L-homocysteine + a protein containing methylthiolated aspartate ⇌ S-adenosyl-L-methionine + protein polypeptide chain | intracellular | - | MetaCyc_GJPZ_1833_MONOMER | -
MNXR61742_i | protein polypeptide chain ⇌ a peptide | intracellular | 3.4.11.15, 3.4.11.20, 3.4.11.21, 3.4.11.3, 3.4.11.6, 3.4.18.1, 3.4.21.-, 3.4.21.1, 3.4.21.10, 3.4.21.100, 3.4.21.102, 3.4.21.103, 3.4.21.106, 3.4.21.107, 3.4.21.108, 3.4.21.109, 3.4.21.112, 3.4.21.117, 3.4.21.118, 3.4.21.12, 3.4.21.19, 3.4.21.2, 3.4.21.20, 3.4.21.25, 3.4.21.26, 3.4.21.3, 3.4.21.34, 3.4.21.35, 3.4.21.36, 3.4.21.37, 3.4.21.39, 3.4.21.4, 3.4.21.48, 3.4.21.49, 3.4.21.50, 3.4.21.53, 3.4.21.57, 3.4.21.59, 3.4.21.61, 3.4.21.62, 3.4.21.63, 3.4.21.64, 3.4.21.65, 3.4.21.66, 3.4.21.67, 3.4.21.70, 3.4.21.71, 3.4.21.76, 3.4.21.78, 3.4.21.79, 3.4.21.80, 3.4.21.81, 3.4.21.82, 3.4.21.90, 3.4.21.91, 3.4.21.92, 3.4.21.93, 3.4.21.94, 3.4.21.96, 3.4.21.97, 3.4.21.99, 3.4.22.1, 3.4.22.10, 3.4.22.15, 3.4.22.16, 3.4.22.2, 3.4.22.25, 3.4.22.27, 3.4.22.3, 3.4.22.30, 3.4.22.31, 3.4.22.32, 3.4.22.33, 3.4.22.34, 3.4.22.35, 3.4.22.37, 3.4.22.38, 3.4.22.39, 3.4.22.41, 3.4.22.42, 3.4.22.43, 3.4.22.44, 3.4.22.46, 3.4.22.47, 3.4.22.48, 3.4.22.50, 3.4.22.51, 3.4.22.52, 3.4.22.6, 3.4.22.67, 3.4.22.7, 3.4.22.8, 3.4.23.1, 3.4.23.12, 3.4.23.16, 3.4.23.18, 3.4.23.19, 3.4.23.2, 3.4.23.20, 3.4.23.21, 3.4.23.22, 3.4.23.23, 3.4.23.24, 3.4.23.25, 3.4.23.26, 3.4.23.28, 3.4.23.29, 3.4.23.3, 3.4.23.30, 3.4.23.31, 3.4.23.32, 3.4.23.34, 3.4.23.40, 3.4.23.41, 3.4.23.42, 3.4.23.44, 3.4.23.47, 3.4.23.49, 3.4.23.5, 3.4.24.1, 3.4.24.11, 3.4.24.12, 3.4.24.15, 3.4.24.17, 3.4.24.18, 3.4.24.20, 3.4.24.21, 3.4.24.22, 3.4.24.23, 3.4.24.24, 3.4.24.25, 3.4.24.26, 3.4.24.27, 3.4.24.28, 3.4.24.29, 3.4.24.30, 3.4.24.31, 3.4.24.33, 3.4.24.34, 3.4.24.35, 3.4.24.36, 3.4.24.37, 3.4.24.38, 3.4.24.39, 3.4.24.40, 3.4.24.41, 3.4.24.42, 3.4.24.43, 3.4.24.44, 3.4.24.45, 3.4.24.46, 3.4.24.47, 3.4.24.48, 3.4.24.49, 3.4.24.50, 3.4.24.51, 3.4.24.52, 3.4.24.53, 3.4.24.54, 3.4.24.6, 3.4.24.60, 3.4.24.61, 3.4.24.62, 3.4.24.63, 3.4.24.65, 3.4.24.66, 3.4.24.67, 3.4.24.69, 3.4.24.72, 3.4.24.73, 3.4.24.74, 3.4.24.78, 3.4.24.81, 3.4.24.83, 3.4.24.85, 3.4.25.1, 5.3.4.1 | MetaCyc_GJPZ_1464_MONOMER or MetaCyc_GJPZ_13_MONOMER or MetaCyc_GJPZ_61_MONOMER or MetaCyc_GJPZ_1101_MONOMER or MetaCyc_GJPZ_2111_MONOMER or MetaCyc_GJPZ_2109_MONOMER or MetaCyc_GJPZ_3342_MONOMER or MetaCyc_GJPZ_2299_MONOMER | -
MNXR61809_i | H2O + a O-sialoglycoprotein ⇌ a peptide | intracellular | 3.4.24.57 | MetaCyc_GJPZ_198_MONOMER | -
MNXR61739_i | H2O + a peptide ⇌ an L-amino acid + a peptide | intracellular | 3.4.11.1, 3.4.11.14, 3.4.11.16, 3.4.11.9, 3.4.16.5, 3.4.17.1, 3.4.17.18, 3.4.17.19 | MetaCyc_GJPZ_2714_MONOMER or MetaCyc_GJPZ_705_MONOMER or MetaCyc_GJPZ_1690_MONOMER | -
MNXR61746_i | H2O + tripeptide ⇌ an L-amino acid + dipeptide | intracellular | 3.4.11.4 | MetaCyc_GJPZ_2103_MONOMER | -
MNXR61958_i | 5-L-glutamyl amino acid + a peptide ⇌ a (5-L-glutamyl)-L-peptide + an L-amino acid | intracellular | 2.3.2.2 | MetaCyc_GJPZ_188_MONOMER or MetaCyc_GJPZ_760_MONOMER or MetaCyc_GJPZ_1119_MONOMER or MetaCyc_GJPZ_2262_MONOMER or MetaCyc_GJPZ_3318_MONOMER | -
MNXR61749_i | H2O + dipeptide ⇌ an L-amino acid | intracellular | 3.4.13.17, 3.4.13.18, 3.4.13.4, 3.4.13.5 | MetaCyc_GJPZ_1426_MONOMER | -
MNXR61756_i | H2O + oligopeptide ⇌ a peptide + dipeptide | intracellular | 3.4.14.2, 3.4.14.4, 3.4.15.1, 3.4.15.4, 3.4.15.5 | MetaCyc_GJPZ_3034_MONOMER | -
MNXR61806_i | H2O + peptidoglycan ⇌ N-acetylmuramate + a peptide | intracellular | 3.4.24.32, 3.5.1.28 | MetaCyc_GJPZ_2038_MONOMER or MetaCyc_GJPZ_2903_MONOMER | -
MNXR61807_i | H2O + protein polypeptide chain ⇌ a peptide | intracellular | 3.4.24.-, 3.4.24.55, 3.4.24.76, 3.4.24.77 | MetaCyc_GJPZ_13_MONOMER or MetaCyc_GJPZ_61_MONOMER or MetaCyc_GJPZ_1101_MONOMER | -
MNXR61783_i | oligopeptide ⇌ a peptide | intracellular | 3.4.21.83, 3.4.24.16, 3.4.24.70 | MetaCyc_GJPZ_13_MONOMER or MetaCyc_GJPZ_61_MONOMER or MetaCyc_GJPZ_1101_MONOMER | -
MNXR61744_i | H2O + a protein with N-terminal methionine ⇌ L-methionine zwitterion + a peptide | intracellular | 3.4.11.18 | MetaCyc_GJPZ_549_MONOMER | -
MNXR63596_i | thioredoxin + a protein-L-methionine-(S)-S-oxide ⇌ thioredoxin disulfide + H2O + L-methionine zwitterion | intracellular | 1.8.4.11 | MetaCyc_GJPZ_2818_MONOMER or MetaCyc_GJPZ_3398_MONOMER | -
MNXR61474_i | thioredoxin + a protein-L-methionine-(R)-S-oxide ⇌ thioredoxin disulfide + H2O + L-methionine zwitterion | intracellular | 1.8.4.12 | MetaCyc_GJPZ_2610_MONOMER or MetaCyc_GJPZ_2819_MONOMER | -
MNXR24120_i | 2 H(+) + an epoxyqueuosine34 in tRNA + adenine + L-methionine zwitterion ⇌ a 7-aminomethyl-7-deazaguanosine34 in tRNA + S-adenosyl-L-methionine | intracellular | 2.4.99.17 | MetaCyc_GJPZ_1802_MONOMER | -
MNXR63854_i | 7-ammoniomethyl-7-deazaguanine + a guanine34 in tRNA ⇌ a 7-aminomethyl-7-deazaguanosine34 in tRNA + guanine | intracellular | 2.4.2.29 | MetaCyc_GJPZ_1803_MONOMER | -
MNXR62085_i | H(+) + queuine + a guanine34 in tRNA ⇌ guanine + queuosine at position 34 of a tRNA | intracellular | 2.4.2.29 | MetaCyc_GJPZ_1803_MONOMER | -
MNXR49556_i | an epoxyqueuosine34 in tRNA ⇌ queuosine at position 34 of a tRNA | intracellular | - | - | -
MNXR57541_i | H(+) + S-adenosyl-L-homocysteine + N1-methylguanine9 in tRNA ⇌ guanine9 in tRNA + S-adenosyl-L-methionine | intracellular | 2.1.1.221 | MetaCyc_GJPZ_249_MONOMER | -
MNXR57540_i | H(+) + S-adenosyl-L-homocysteine + N1-methylguanine37 in tRNA ⇌ guanine37 in tRNA + S-adenosyl-L-methionine | intracellular | 2.1.1.228 | MetaCyc_GJPZ_249_MONOMER | -
MNXR21572_i | N7-methylguanine527 in 16S rRNA + S-adenosyl-L-homocysteine ⇌ guanine527 in 16S rRNA + S-adenosyl-L-methionine | intracellular | 2.1.1.170 | MetaCyc_GJPZ_160_MONOMER | -
MNXR23690_i | H(+) + menaquinone-7 + S-adenosyl-L-homocysteine ⇌ demethylmenaquinone-7 + S-adenosyl-L-methionine | intracellular | 2.1.1.163 | MetaCyc_GJPZ_43_MONOMER | -
MNXR63965_i | H2O + gly-met ⇌ glycine + L-methionine zwitterion | intracellular | 3.4.13.18 | MetaCyc_GJPZ_1426_MONOMER | -
MNXR63971_i | H2O + gly-asn ⇌ L-asparagine zwitterion + glycine | intracellular | 3.4.13.18 | MetaCyc_GJPZ_1426_MONOMER | -
MNXR62606_i | H2O + Asn-tRNA(Asn) ⇌ 2 H(+) + L-asparagine zwitterion + tRNA(Asn) | intracellular | 3.1.1.29 | MetaCyc_GJPZ_920_MONOMER | -
MNXR22261_i | H(+) + 2-iminoacetate + hydrogen peroxide ⇌ glycine + dioxygen | intracellular | 1.4.3.19 | - | -
MNXR61836_i | H(+) + glycine + succinyl-CoA ⇌ CoA + CO(2) + 5-aminolevulinate | intracellular | 2.3.1.37 | MetaCyc_GJPZ_3242_MONOMER | -
MNXR52040_i | 2 H(+) + formate + a menaquinone ⇌ H(+) + CO(2) + a menaquinol | intracellular | 1.1.5.6 | MetaCyc_GJPZ_2808_MONOMER | -
MNXR52452_i | a menaquinol + oxaloacetate ⇌ a menaquinone + (S)-malate | intracellular | 1.1.5.4 | - | -
MNXR52112_i | succinate(2-) + a menaquinone ⇌ a menaquinol + fumarate(2-) | intracellular | 1.3.5.4 | MetaCyc_GJPZ_231_MONOMER | -
MNXR62553_i | H2O + dinitrogen oxide + a menaquinone ⇌ 2 nitric oxide + a menaquinol | intracellular | 1.7.5.2 | - | -
MNXR63934_i | protoporphyrinogen(2-) + 3 a menaquinone ⇌ 3 a menaquinol + Protoporphyrin | intracellular | 1.3.5.3 | - | -
MNXR63898_i | 2 H(+) + H2 + a menaquinone ⇌ 2 H(+) + a menaquinol | intracellular | 1.12.99.6 | MetaCyc_GJPZ_3630_MONOMER or MetaCyc_GJPZ_3631_MONOMER or MetaCyc_GJPZ_3632_MONOMER | -
MNXR52443_i | orotate + a menaquinol ⇌ (S)-dihydroorotate + a menaquinone | intracellular | 1.3.5.2 | MetaCyc_GJPZ_3273_MONOMER | -
MNXR49242_i | orotate + an electron-transfer-related quinol ⇌ (S)-dihydroorotate + an electron-transfer-related quinone | intracellular | 1.3.5.2 | MetaCyc_GJPZ_3273_MONOMER | -
MNXR49865_i | glycerone phosphate + an electron-transfer-related quinol ⇌ an electron-transfer-related quinone + sn-glycerol 3-phosphate(2-) | intracellular | 1.1.5.3 | MetaCyc_GJPZ_1388_MONOMER | -
MNXR55516_i | Ubiquinone-8 + sn-glycerol 3-phosphate(2-) ⇌ ubiquinol-8 + glycerone phosphate | intracellular | 1.1.5.3, 1.1.99.5 | MetaCyc_GJPZ_1388_MONOMER | -
Glycerophosphodiester glycerophosphohydrolase | H2O + glycerol 1-phosphodiester ⇌ H(+) + sn-glycerol 3-phosphate(2-) + a primary alcohol | intracellular | 3.1.4.46 | MetaCyc_GJPZ_2238_MONOMER | -
MNXR62107_i | H2O + NAD(+) + a primary alcohol ⇌ H(+) + NADH(2-) + alkyl hydroperoxide | intracellular | 1.8.1.- | MetaCyc_GJPZ_2466_MONOMER | -
MNXR61450_i | [protein]-disulfide + H2O + a primary alcohol ⇌ alkyl hydroperoxide + 2 peptidyl-cysteine | intracellular | 1.11.1.15 | MetaCyc_GJPZ_790_MONOMER or MetaCyc_GJPZ_2272_MONOMER or MetaCyc_GJPZ_2032_MONOMER or MetaCyc_GJPZ_3232_MONOMER | -
MNXR63926_i | thioredoxin + alkyl hydroperoxide ⇌ thioredoxin disulfide + H2O + a primary alcohol | intracellular | 1.11.1.15 | MetaCyc_GJPZ_790_MONOMER or MetaCyc_GJPZ_2272_MONOMER or MetaCyc_GJPZ_2032_MONOMER or MetaCyc_GJPZ_3232_MONOMER | -
2'-Deoxyribonucleoside diphosphate:oxidized-thioredoxin 2'-oxidoreductase | thioredoxin + ribonucleoside diphosphate ⇌ thioredoxin disulfide + H2O + 2'-deoxyribonucleoside diphosphate | intracellular | 1.17.4.1 | MetaCyc_GJPZ_1309_MONOMER or MetaCyc_GJPZ_1319_MONOMER or MetaCyc_GJPZ_1320_MONOMER | -
MNXR64198_i | thioredoxin ⇌ thioredoxin disulfide + 2 e(-) | intracellular | - | - | -
MNXR61487_i | a DNA containing 6-O-methylguanine + peptidyl-cysteine ⇌ DNA (without 6-O-methylguanine) + a protein-S-methyl-L-cysteine | intracellular | 2.1.1.63 | MetaCyc_GJPZ_107_MONOMER | -
MNXR22908_i | H(+) + NADH(2-) + 2-methylbutanal ⇌ 2-methylbutan-1-ol + NAD(+) | intracellular | 1.1.1.1 | MetaCyc_GJPZ_1250_MONOMER or MetaCyc_GJPZ_1555_MONOMER or MetaCyc_GJPZ_1684_MONOMER or MetaCyc_GJPZ_2275_MONOMER | -
MNXR22689_i | H(+) + NADH(2-) + 3-indoleglycolaldehyde ⇌ NAD(+) + indole-3-glycol | intracellular | 1.1.1.1 | MetaCyc_GJPZ_1250_MONOMER or MetaCyc_GJPZ_1555_MONOMER or MetaCyc_GJPZ_1684_MONOMER or MetaCyc_GJPZ_2275_MONOMER | -
MNXR21032_i | H(+) + NADH(2-) + (5-hydroxyindol-3-yl)acetaldehyde ⇌ NAD(+) + 5-hydroxytryptophol | intracellular | 1.1.1.1 | MetaCyc_GJPZ_1250_MONOMER or MetaCyc_GJPZ_1555_MONOMER or MetaCyc_GJPZ_1684_MONOMER or MetaCyc_GJPZ_2275_MONOMER | -
3-Methylbutanol:NAD(P) oxidoreductase | H(+) + NADH(2-) + 3-methylbutanal ⇌ isoamylol + NAD(+) | intracellular | 1.1.1.1, 1.1.1.265 | MetaCyc_GJPZ_1250_MONOMER or MetaCyc_GJPZ_1555_MONOMER or MetaCyc_GJPZ_1684_MONOMER or MetaCyc_GJPZ_2275_MONOMER | -
RXN66-478 | phytol + NAD(+) ⇌ phytenal: C20H38O + NADH(2-) + H(+) | intracellular | - | MetaCyc_GJPZ_1250_MONOMER or MetaCyc_GJPZ_1555_MONOMER or MetaCyc_GJPZ_1684_MONOMER or MetaCyc_GJPZ_2275_MONOMER | -
MNXR21100_i | H(+) + NADH(2-) + 3-methoxy-4-hydroxyphenylglycolaldehyde ⇌ 3-methoxy-4-hydroxyphenylglycol + NAD(+) | intracellular | 1.1.1.1 | MetaCyc_GJPZ_1250_MONOMER or MetaCyc_GJPZ_1555_MONOMER or MetaCyc_GJPZ_1684_MONOMER or MetaCyc_GJPZ_2275_MONOMER | -
Secondary_alcohol:NAD+ oxidoreductase | H(+) + NADH(2-) + ketone ⇌ a secondary alcohol + NAD(+) | intracellular | 1.1.1.1, 1.1.1.- | MetaCyc_GJPZ_1250_MONOMER or MetaCyc_GJPZ_1555_MONOMER or MetaCyc_GJPZ_1684_MONOMER or MetaCyc_GJPZ_2275_MONOMER | -
RXN-13854 | NH4(+) + 2 H2O + 3 NAD(+) ⇌ nitrite + 3 NADH(2-) + 4 H(+) | intracellular | - | MetaCyc_GJPZ_1241_MONOMER | -
MNXR22914_i | H(+) + NADH(2-) + 3-methylthiopropanal ⇌ 3-methylthiopropanol + NAD(+) | intracellular | 1.1.1.1 | MetaCyc_GJPZ_1250_MONOMER or MetaCyc_GJPZ_1555_MONOMER or MetaCyc_GJPZ_1684_MONOMER or MetaCyc_GJPZ_2275_MONOMER | -
MNXR61460_i | H(+) + NADH(2-) + bicarbonate + propanoyl-CoA ⇌ CoA + H2O + 2-methyl-3-oxopropanoate + NAD(+) | intracellular | 1.2.1.27 | MetaCyc_GJPZ_1192_MONOMER | -
MNXR62331_i | H(+) + NADH(2-) + bicarbonate + propanoyl-CoA ⇌ CoA + H2O + NAD(+) + (S)-methylmalonate semialdehyde | intracellular | 1.2.1.27 | - | -
RXN-14056 | (R)-methylmalonate-semialdehyde ⇌ (S)-methylmalonate semialdehyde | intracellular | - | - | -
MNXR21093_i | H(+) + NADH(2-) + (-)-(βR)-MPHPV ⇌ (-)-(αS,βR)-guaiacylglycerol-β-guaiacyl ether + NAD(+) | intracellular | - | - | -
MNXR21096_i | H(+) + NADH(2-) + (+)-(βS)-MPHPV ⇌ (+)-(αS,βS)-guaiacylglycerol-β-guaiacyl ether + NAD(+) | intracellular | - | - | -
MNXR21095_i | H(+) + NADH(2-) + (-)-(βR)-MPHPV ⇌ (-)-(αR,βR)-guaiacylglycerol-β-guaiacyl ether + NAD(+) | intracellular | - | - | -
MNXR21503_i | H(+) + NADH(2-) + 3-dehydrocholate ⇌ isocholate + NAD(+) | intracellular | - | - | -
MNXR21502_i | H(+) + NADH(2-) + 3-dehydrocholate ⇌ cholate + NAD(+) | intracellular | 1.1.1.- | - | -
3alpha,7alpha,12alpha-trihydroxy-5beta-cholanate:NADP+ 12-oxidoreductase | H(+) + 3alpha,7alpha-dihydroxy-12-oxo-5beta-cholanate + NADPH ⇌ cholate + NADP(+) | intracellular | 1.1.1.176 | - | -
3alpha,7alpha,12alpha-Trihydroxy-5beta-cholanate:NAD+ 7-oxidoreductase | H(+) + NADH(2-) + 3alpha,12alpha-dihydroxy-7-oxo-5beta-cholanate ⇌ cholate + NAD(+) | intracellular | 1.1.1.159 | MetaCyc_GJPZ_652_MONOMER | -
3-methyl-2-oxobutanoate:NAD+ oxidoreductase (CoA-mehtylpropanoylating) | CoA + 3-methyl-2-oxobutanoate + NAD(+) ⇌ NADH(2-) + CO(2) + isobutyryl-CoA | intracellular | 1.2.1.25 | MetaCyc_GJPZ_1748_MONOMER | -
MNXR62640_i | 2 H(+) + 2-Methyl-4-amino-5-hydroxymethylpyrimidine diphosphate + 2-(2-carboxy-4-methylthiazol-5-yl)ethyl phosphate ⇌ diphosphate(3-) + CO(2) + thiamine(1+) monophosphate(2-) | intracellular | 2.5.1.3 | MetaCyc_GJPZ_803_MONOMER or MetaCyc_GJPZ_1062_MONOMER | -
MNXR22038_i | H(+) + a reduced hydrogenase 3 + CO(2) ⇌ an oxidized hydrogenase 3 + formate | intracellular | - | MetaCyc_GJPZ_2807_MONOMER | -
MNXR62576_i | 2 H(+) + a reduced hydrogenase 3 ⇌ an oxidized hydrogenase 3 + H2 | intracellular | - | - | -
MNXR22864_i | H2O + formyl-isoglutamine ⇌ formate + L-isoglutamine | intracellular | - | - | -
GTP 7,8-8,9-dihydrolase | H2O + GTP ⇌ H(+) + formate + 7,8-dihydroneopterin 3'-triphosphate(4-) | intracellular | 3.5.4.16 | MetaCyc_GJPZ_263_MONOMER or MetaCyc_GJPZ_2378_MONOMER | -
MNXR63855_i | formate + oxalyl-CoA(5-) ⇌ oxalate(2-) + formyl-CoA | intracellular | 2.8.3.16 | MetaCyc_GJPZ_1511_MONOMER or MetaCyc_GJPZ_2957_MONOMER | -
MNXR61948_i | H2O + formyl-CoA ⇌ H(+) + CoA + formate | intracellular | 3.1.2.10 | - | -
Formyl-L-methionyl peptide amidohydrolase | H2O + formyl-L-methionyl peptide ⇌ H(+) + formate + methionyl peptide | intracellular | 3.5.1.88 | MetaCyc_GJPZ_600_MONOMER | -
MNXR61996_i | formate + propanoyl-CoA ⇌ CoA + 2-oxobutanoate | intracellular | 2.3.1.- | - | -
glycinamide ribonucleotide transformylase | H(+) + N(2)-formyl-N(1)-(5-phospho-D-ribosyl)glycinamide(2-) + ADP + phosphate ⇌ ATP + formate + N(1)-(5-phospho-D-ribosyl)glycinamide(1-) | intracellular | 2.1.2.- | MetaCyc_GJPZ_1697_MONOMER | -
MNXR63351_i | 2 H(+) + H2O + dioxygen + 4-Imidazolone-5-propanoate ⇌ NH4(+) + formate + 4-oxoglutaramate | intracellular | - | - | -
MNXR24220_i | 7 H(+) + nitrite + 6 a reduced cytochrome c552 ⇌ 6 an oxidized cytochrome c552 + NH4(+) + 2 H2O | intracellular | 1.7.2.2 | - | -
MNXR37222_i | 4 H(+) + H2O + 4 porphobilinogen(1-) ⇌ 4 H(+) + 4 NH4(+) + hydroxymethylbilane | intracellular | 2.5.1.61 | MetaCyc_GJPZ_974_MONOMER | -
MNXR32575_i | H2O + uroporphyrinogen III(8-) ⇌ hydroxymethylbilane | intracellular | 4.2.1.75 | - | -
RCH2NH2:oxygen oxidoreductase(deaminating)(flavin-containing) | H2O + dioxygen + an alkylamine ⇌ H(+) + NH4(+) + hydrogen peroxide + aldehyde | intracellular | 1.4.3.10, 1.4.3.12, 1.4.3.21, 1.4.3.22, 1.4.3.4, 1.4.3.5, 1.4.3.8 | MetaCyc_GJPZ_102_MONOMER or MetaCyc_GJPZ_218_MONOMER or MetaCyc_GJPZ_1396_MONOMER or MetaCyc_GJPZ_2340_MONOMER | -
2-oxo-acid carboxy-lyase (aldehyde-forming) | H(+) + a 2-oxocarboxylate ⇌ CO(2) + aldehyde | intracellular | 4.1.1.1 | MetaCyc_GJPZ_345_MONOMER | -
MNXR20414_i | CO(2) + crotonoyl-CoA(4-) + a reduced electron-transfer flavoprotein ⇌ an oxidized electron-transfer flavoprotein + glutaryl-CoA(5-) | intracellular | 1.3.8.6 | MetaCyc_GJPZ_1163_MONOMER | -
MNXR61857_i | an oxidized electron-transfer flavoprotein + a 2,3,4-saturated fatty acyl CoA ⇌ a reduced electron-transfer flavoprotein + a trans-2-enoyl-CoA | intracellular | 1.3.8.- | MetaCyc_GJPZ_1190_MONOMER or MetaCyc_GJPZ_1202_MONOMER or MetaCyc_GJPZ_1958_MONOMER or MetaCyc_GJPZ_2747_MONOMER | -
MNXR63112_i | an oxidized electron-transfer flavoprotein + decanoyl-CoA ⇌ a reduced electron-transfer flavoprotein + trans-dec-2-enoyl-CoA | intracellular | 1.3.8.7 | MetaCyc_GJPZ_1190_MONOMER or MetaCyc_GJPZ_1202_MONOMER or MetaCyc_GJPZ_1958_MONOMER or MetaCyc_GJPZ_2747_MONOMER | -
MNXR62459_i | an oxidized electron-transfer flavoprotein + a medium-chain 2,3,4-saturated fatty acyl CoA ⇌ a reduced electron-transfer flavoprotein + a medium-chain trans-2,3-dehydroacyl-CoA | intracellular | 1.3.8.7 | MetaCyc_GJPZ_1190_MONOMER or MetaCyc_GJPZ_1202_MONOMER or MetaCyc_GJPZ_1958_MONOMER or MetaCyc_GJPZ_2747_MONOMER | -
MNXR20413_i | an oxidized electron-transfer flavoprotein + glutaryl-CoA(5-) ⇌ a reduced electron-transfer flavoprotein + trans-glutaconyl-CoA | intracellular | 1.3.8.- | MetaCyc_GJPZ_1163_MONOMER | -
MNXR20180_i | crotonoyl-CoA(4-) + a reduced electron-transfer flavoprotein ⇌ an oxidized electron-transfer flavoprotein + butanoyl-CoA | intracellular | 1.3.8.1 | - | -
MNXR36760_i | an oxidized electron-transfer flavoprotein + 2-methylbutanoyl-CoA ⇌ a reduced electron-transfer flavoprotein + 2-methylbut-2-enoyl-CoA | intracellular | 1.3.8.5 | - | -
MNXR64201_i | H2O + 2-methylbut-2-enoyl-CoA ⇌ 2-methyl-3-hydroxybutyryl-CoA | intracellular | 4.2.1.17 | MetaCyc_GJPZ_1189_MONOMER or MetaCyc_GJPZ_1295_MONOMER or MetaCyc_GJPZ_1371_MONOMER | -
MNXR61443_i | H(+) + NADH(2-) + 2-methylacetoacetyl-CoA(4-) ⇌ 2-methyl-3-hydroxybutyryl-CoA + NAD(+) | intracellular | 1.1.1.178 | MetaCyc_GJPZ_404_MONOMER | -
MNXR26379_i | 2 H(+) + NADH(2-) + urate ⇌ 9H-xanthine + H2O + NAD(+) | intracellular | 1.17.1.4 | MetaCyc_GJPZ_752_MONOMER | -
MNXR64148_i | H2O + fatty aldehyde + NAD(+) ⇌ 2 H(+) + NADH(2-) + a straight chain 2,3,4-saturated fatty acid | intracellular | 1.2.1.- | MetaCyc_GJPZ_2863_MONOMER | -
MNXR64149_i | diphosphate(3-) + AMP + a straight chain 2,3,4-saturated fatty acyl CoA ⇌ CoA + ATP + a straight chain 2,3,4-saturated fatty acid | intracellular | 6.2.1.- | MetaCyc_GJPZ_766_MONOMER or MetaCyc_GJPZ_782_MONOMER or MetaCyc_GJPZ_1254_MONOMER | -
MNXR20704_i | H2O + octanal + NAD(+) ⇌ 2 H(+) + NADH(2-) + octanoate | intracellular | 1.2.1.3 | MetaCyc_GJPZ_2863_MONOMER | -
MNXR63220_i | H2O + fatty aldehyde + NAD(+) ⇌ H(+) + NADH(2-) + fatty acid anion | intracellular | 1.2.1.3 | MetaCyc_GJPZ_2863_MONOMER | -
Acyl phosphate phosphohydrolase | H(+) + fatty acid anion + phosphate ⇌ acyl monophosphate + H2O | intracellular | 3.6.1.7 | MetaCyc_GJPZ_2270_MONOMER | -
Monocarboxylic acid amide amidohydrolase | H2O + monocarboxylic acid amide ⇌ H(+) + NH4(+) + fatty acid anion | intracellular | 3.5.1.4 | MetaCyc_GJPZ_621_MONOMER or MetaCyc_GJPZ_664_MONOMER or MetaCyc_GJPZ_2261_MONOMER or MetaCyc_GJPZ_2736_MONOMER or MetaCyc_GJPZ_406_MONOMER | -
Acyl-CoA hydrolase | H2O + acyl-CoA ⇌ H(+) + CoA + fatty acid anion | intracellular | 3.1.2.18, 3.1.2.19, 3.1.2.20 | MetaCyc_GJPZ_178_MONOMER | -
2,3-diaminopropanoate ammonia-lyase (adding water; pyruvate-forming) | H(+) + 3-amino-L-alanine + H2O ⇌ 2 NH4(+) + pyruvate | intracellular | 4.3.1.15 | MetaCyc_GJPZ_761_MONOMER | -
R07641 | 2 H(+) + carbamoyl phosphate(2-) + 2 ADP + phosphate ⇌ NH4(+) + 2 ATP + bicarbonate | intracellular | 6.3.4.16, 6.3.5.5 | MetaCyc_GJPZ_2831_MONOMER or MetaCyc_GJPZ_2834_MONOMER | -
MNXR6776_i | oxaloacetate + phosphate ⇌ bicarbonate + phosphoenolpyruvate | intracellular | 4.1.1.31 | MetaCyc_GJPZ_2661_MONOMER | -
MNXR20175_i | H(+) + a carboxylated-biotinylated [BCCP dimer] + ADP + phosphate ⇌ ATP + bicarbonate + a biotinylated [BCCP dimer] | intracellular | 6.3.4.14 | MetaCyc_GJPZ_2045_MONOMER | -
MNXR61852_i | H(+) + ADP + phosphate + malonyl-CoA ⇌ acetyl-CoA(4-) + ATP + bicarbonate | intracellular | 6.4.1.2 | MetaCyc_GJPZ_55_MONOMER or MetaCyc_GJPZ_430_MONOMER | -
MNXR20687_i | acetoacetate + L-3-aminobutanoyl-CoA(3-) ⇌ acetyl-CoA(4-) + (5S)-5-amino-3-oxohexanoic acid zwitterion | intracellular | - | - | -
MNXR63875_i | a biotinylated [BCCP dimer] + malonyl-CoA ⇌ a carboxylated-biotinylated [BCCP dimer] + acetyl-CoA(4-) | intracellular | 6.4.1.2 | MetaCyc_GJPZ_55_MONOMER or MetaCyc_GJPZ_430_MONOMER | -
MNXR55828_i | (R)-dihydrolipoamide + acetyl-CoA(4-) ⇌ CoA + S-acetyldihydrolipoamide | intracellular | 2.3.1.12 | MetaCyc_GJPZ_1749_MONOMER | -
MNXR24111_i | CoA + a [pyruvate dehydrogenase E2 protein] N6-S-acetyldihydrolipoyl-L-lysine ⇌ a [pyruvate dehydrogenase E2 protein] N6-dihydrolipoyl-L-lysine + acetyl-CoA(4-) | intracellular | 2.3.1.12 | MetaCyc_GJPZ_1749_MONOMER | -
MNXR24110_i | H(+) + NADH(2-) + a [pyruvate dehydrogenase E2 protein] N6-lipoyl-L-lysine ⇌ a [pyruvate dehydrogenase E2 protein] N6-dihydrolipoyl-L-lysine + NAD(+) | intracellular | 1.8.1.4 | MetaCyc_GJPZ_1752_MONOMER or MetaCyc_GJPZ_3357_MONOMER | -
RXN66-479 | phytenal: C20H38O + NAD(+) + H2O ⇌ phytenate: C20H37O2 + NADH(2-) + 2 H(+) | intracellular | - | MetaCyc_GJPZ_2863_MONOMER | -
Dihydrolipoamide:NAD+ oxidoreductase | H(+) + NADH(2-) + lipoamide ⇌ (R)-dihydrolipoamide + NAD(+) | intracellular | 1.8.1.4 | MetaCyc_GJPZ_1752_MONOMER or MetaCyc_GJPZ_3357_MONOMER | -
MNXR62414_i | 2 H(+) + NADH(2-) + (2-trans-6-trans)-farnesoate ⇌ (2E,6E)-farnesal + H2O + NAD(+) | intracellular | 1.2.1.3 | - | -
MNXR22918_i | H(+) + NADH(2-) + an [apo BCAA dehydrogenase E2 protein] N6-lipoyl-L-lysine ⇌ an [apo BCAA dehydrogenase E2 protein] N6-dihydrolipoyl-L-lysine + NAD(+) | intracellular | 1.8.1.4 | MetaCyc_GJPZ_1752_MONOMER or MetaCyc_GJPZ_3357_MONOMER | -
MNXR19382_i | isobutyryl-CoA + an [apo BCAA dehydrogenase E2 protein] N6-dihydrolipoyl-L-lysine ⇌ an [apo BCAA dehydrogenase E2 protein] N6-S-[2-methylpropanoyl]dihydrolipoyl-L-lysine + CoA | intracellular | 2.3.1.168 | - | -
MNXR61463_i | H(+) + 3-methyl-2-oxobutanoate + an [apo BCAA dehydrogenase E2 protein] N6-lipoyl-L-lysine ⇌ an [apo BCAA dehydrogenase E2 protein] N6-S-[2-methylpropanoyl]dihydrolipoyl-L-lysine + CO(2) | intracellular | 1.2.4.4 | - | -
MNXR20554_i | (S)-3-methyl-2-oxovalerate + an [apo BCAA dehydrogenase E2 protein] N6-lipoyl-L-lysine ⇌ [lipoamide acyltransferase] N6-S-[2-methylbutanoyl]dihydrolipoyl-L-lysine + CO(2) | intracellular | 1.2.4.4 | - | -
MNXR37192_i | 2-methylbutanoyl-CoA + an [apo BCAA dehydrogenase E2 protein] N6-dihydrolipoyl-L-lysine ⇌ [lipoamide acyltransferase] N6-S-[2-methylbutanoyl]dihydrolipoyl-L-lysine + CoA | intracellular | 2.3.1.168 | - | -
(S)-3-methyl-2-oxopentanoate:NAD+ 2-oxidoreductase (CoA-methylbutanoylating) | CoA + (S)-3-methyl-2-oxovalerate + NAD(+) ⇌ NADH(2-) + CO(2) + 2-methylbutanoyl-CoA | intracellular | 1.2.1.-, 1.2.1.25 | MetaCyc_GJPZ_3357_MONOMER | -
R03758 | 2 H(+) + L-2-amino-3-oxobutanoate ⇌ ammonioacetone + CO(2) | intracellular | 1.1.1.103 | - | -
MNXR24112_i | H(+) + pyruvate + a [pyruvate dehydrogenase E2 protein] N6-lipoyl-L-lysine ⇌ CO(2) + a [pyruvate dehydrogenase E2 protein] N6-S-acetyldihydrolipoyl-L-lysine | intracellular | 1.2.4.1 | MetaCyc_GJPZ_1747_MONOMER or MetaCyc_GJPZ_1748_MONOMER | -
MNXR62612_i | Thiamine diphosphate + a [pyruvate dehydrogenase E2 protein] N6-S-acetyldihydrolipoyl-L-lysine ⇌ a [pyruvate dehydrogenase E2 protein] N6-lipoyl-L-lysine + 2-Hydroxyethyl-ThPP | intracellular | - | MetaCyc_GJPZ_1747_MONOMER or MetaCyc_GJPZ_1748_MONOMER | -
2-Acetolactate pyruvate-lyase (carboxylating) | pyruvate + 2-Hydroxyethyl-ThPP ⇌ H(+) + 2-acetyllactate + Thiamine diphosphate | intracellular | 2.2.1.6 | OCAR_5290 or OCAR_5291 | -
pyruvate carboxy-lyase (acetaldehyde-forming) | H(+) + pyruvate ⇌ CO(2) + acetaldehyde | intracellular | 4.1.1.1, 4.1.1.7, 4.1.1.72, 4.1.1.74, 4.1.1.82 | MetaCyc_GJPZ_345_MONOMER | -
MNXR1047_i | 2 H2O + acetaldehyde ⇌ hydrogen peroxide + ethanol | intracellular | 1.11.1.6 | MetaCyc_GJPZ_34_MONOMER | -
MNXR62057_i | H(+) + oxalyl-CoA(5-) ⇌ CO(2) + formyl-CoA | intracellular | 4.1.1.8 | MetaCyc_GJPZ_1510_MONOMER | -
4-(phosphonooxy)threonine:NAD oxidoreductase | NADH(2-) + 3-ammonio-2-oxopropyl phosphate(1-) + CO(2) ⇌ 4-(phosphonooxy)-L-threonine + NAD(+) | intracellular | 1.1.1.262 | MetaCyc_GJPZ_1686_MONOMER | -
MNXR64144_i | H2O + fatty aldehyde + NAD(+) ⇌ 2 H(+) + NADH(2-) + a 2,3,4-saturated fatty acid | intracellular | 1.2.1.- | - | -
MNXR61858_i | diphosphate(3-) + AMP + a 2,3,4-saturated fatty acyl CoA ⇌ CoA + ATP + a 2,3,4-saturated fatty acid | intracellular | 6.2.1.3 | MetaCyc_GJPZ_766_MONOMER or MetaCyc_GJPZ_782_MONOMER or MetaCyc_GJPZ_1254_MONOMER or MetaCyc_GJPZ_236_MONOMER or MetaCyc_GJPZ_743_MONOMER or MetaCyc_GJPZ_1269_MONOMER or MetaCyc_GJPZ_1297_MONOMER or MetaCyc_GJPZ_2668_MONOMER | -
MNXR64197_i | H2O + a 2,3,4-saturated fatty acyl CoA ⇌ H(+) + CoA + a 2,3,4-saturated fatty acid | intracellular | 3.1.2.2 | - | -
MNXR22917_i | H(+) + NADH(2-) + a [2-oxoglutarate dehydrogenase E2 protein] N6-lipoyl-L-lysine ⇌ a [2-oxoglutarate dehydrogenase E2 protein] N6-dihydrolipoyl-L-lysine + NAD(+) | intracellular | 1.8.1.4 | MetaCyc_GJPZ_1752_MONOMER or MetaCyc_GJPZ_3357_MONOMER | -
MNXR61473_i | H(+) + NADH(2-) + a [lipoyl-carrier protein] N6-lipoyl-L-lysine ⇌ a [lipoyl-carrier protein] N6-dihydrolipoyl-L-lysine + NAD(+) | intracellular | 1.8.1.4 | MetaCyc_GJPZ_1752_MONOMER or MetaCyc_GJPZ_3357_MONOMER | -
MNXR24001_i | H2O + NAD(+) + 3-dimethylsulfoniopropionaldehyde ⇌ 2 H(+) + NADH(2-) + S,S-dimethyl-beta-propiothetin | intracellular | 1.2.1.3 | MetaCyc_GJPZ_2863_MONOMER | -
MNXR22555_i | H2O + D-glyceraldehyde 3-phosphate + NAD(+) ⇌ 2 H(+) + NADH(2-) + 3-phospho-D-glycerate | intracellular | 1.2.1.3 | MetaCyc_GJPZ_2863_MONOMER | -
MNXR61936_i | 2 H(+) + NADH(2-) + sirohydrochlorin ⇌ H(+) + precorrin-2(7-) + NAD(+) | intracellular | 1.3.1.76 | MetaCyc_GJPZ_733_MONOMER | -
MNXR62675_i | H(+) + NADH(2-) + propanoyl-CoA ⇌ CoA + NAD(+) + propanal | intracellular | 1.2.1.- | MetaCyc_GJPZ_1334_MONOMER | -
MNXR62610_i | H(+) + NADH(2-) + 3-oxodecanoyl-CoA ⇌ (S)-3-hydroxydecanoyl-CoA + NAD(+) | intracellular | 1.1.1.35 | MetaCyc_GJPZ_2745_MONOMER | -
MNXR62629_i | H(+) + NADH(2-) + 3-oxohexanoyl-CoA ⇌ (S)-3-hydroxyhexanoyl-CoA + NAD(+) | intracellular | 1.1.1.35 | MetaCyc_GJPZ_2745_MONOMER | -
MNXR22092_i | H(+) + a reduced 2[4Fe-4s] ferredoxin + NAD(+) ⇌ NADH(2-) + an oxidized 2[4Fe-4s] ferredoxin | intracellular | 1.18.1.3 | MetaCyc_GJPZ_264_MONOMER | -
MNXR21331_i | H(+) + NADH(2-) + 4-hydroxybenzoyl-acetyl-CoA ⇌ 3-(4-hydroxyphenyl)-3-hydroxy-propionyl-CoA + NAD(+) | intracellular | 1.1.1.35 | MetaCyc_GJPZ_2745_MONOMER | -
MNXR21330_i | H2O + 4-coumaroyl-CoA ⇌ 3-(4-hydroxyphenyl)-3-hydroxy-propionyl-CoA | intracellular | 4.2.1.17 | MetaCyc_GJPZ_1189_MONOMER or MetaCyc_GJPZ_1295_MONOMER or MetaCyc_GJPZ_1371_MONOMER | -